Teichoic acid biosynthesis - Shewanella sp. H8
KEGG pathway sheh00552
Organism: Shewanella sp. H8 (Prokaryotes > Bacteria > other Gammaproteobacteria > Shewanella)
The steps and any description are KEGG's general ones. This genome's genes are matched to them by orthology.
Class: Metabolism > Glycan biosynthesis and metabolism

[Reactions]
- di-trans,poly-cis-Undecaprenyl diphosphate => di-trans,poly-cis-Undecaprenyl phosphate. di-trans,poly-cis-Undecaprenyl diphosphate + H2O <=> di-trans,poly-cis-Undecaprenyl phosphate + Orthophosphate (R05627, EC 3.6.1.27). Catalysed by undecaprenyl-diphosphatase: ABIS04_04565; undecaprenyl-diphosphatase: ABIS04_02265.
- UDP-N-acetyl-D-glucosamine + di-trans,poly-cis-Undecaprenyl phosphate => N-Acetyl-alpha-D-glucosaminyl-diphospho-ditrans,octacis-undecaprenol. UDP-N-acetyl-D-glucosamine + di-trans,poly-cis-Undecaprenyl phosphate <=> N-Acetyl-alpha-D-glucosaminyl-diphospho-ditrans,octacis-undecaprenol + UMP (R12859, EC 2.7.8.33). Catalysed by UDP-GlcNAc:undecaprenyl-phosphate/decaprenyl-phosphate GlcNAc-1-phosphate transferase: wecA (ABIS04_05355), wecA (ABIS04_05360).
